GCF_001422545 (apachecolab/GEM-Generation-Pipeline): PHAs Metabolism
Organism: an organism or community that the file does not name
21 reactions and 1 gene.
The model file names no subsystems; reactions are grouped by the subsystem or pathway that their identifiers have in BiGG, VMH, KEGG or MetaCyc, so a group may be only a fragment of its pathway.

1. 3 hydroxyacyl Coa dehydratase   3R  3 hydroxynonanoyl CoA
   3 Hydroxynonanoyl CoA ⇌ H2O + Nona 2 enoyl CoA  (cytosol)
   Genes: WP_056850277.1

2. 3 hydroxyacyl Coa dehydratase   3R  3 hydroxyphenyldecanoyl CoA
   3 Hydroxyphenyldecanoyl CoA ⇌ H2O + Phenyl deca 2 enoyl CoA  (cytosol)
   Genes: WP_056850277.1

3. 3 hydroxyacyl Coa dehydratase   3R  3 hydroxyphenylnonanoyl CoA
   3 Hydroxyphenylnonanoyl CoA ⇌ H2O + Phenyl nona 2 enoyl CoA  (cytosol)
   Genes: WP_056850277.1

4. 3 hydroxyacyl Coa dehydratase   3R  3 hydroxyphenyloctanoyl CoA
   3 Hydroxyphenyloctanoyl CoA ⇌ H2O + Phenyl octa 2 enoyl CoA  (cytosol)
   Genes: WP_056850277.1

5. 3 hydroxyacyl Coa dehydratase   3R  3 hydroxyphenylheptanoyl CoA
   3 Hydroxyphenylheptanoyl CoA ⇌ H2O + Phenyl hepta 2 enoyl CoA  (cytosol)
   Genes: WP_056850277.1

6. 3 hydroxyacyl Coa dehydratase   3R  3 hydroxyphenylhexanoyl CoA
   3 Hydroxyphenylhexanoyl CoA ⇌ H2O + Phenyl hexa 2 enoyl CoA  (cytosol)
   Genes: WP_056850277.1

7. 3 hydroxyacyl Coa dehydratase   3R  3 hydroxyphenylpentanoyl CoA
   3 Hydroxyphenylpentanoyl CoA ⇌ H2O + Phenyl pent 2 enoyl CoA  (cytosol)
   Genes: WP_056850277.1

8. 3 hydroxyacyl Coa dehydratase   3R  3 hydroxyphenylbutanoyl CoA
   3 Hydroxyphenylbutanoyl CoA ⇌ H2O + 4 Phenyl but 2 enoyl CoA  (cytosol)
   Genes: WP_056850277.1

9. 3 hydroxyacyl Coa dehydratase   3R  3 hydroxy 6 acetylthiohexanoyl CoA
   3 Hydroxy 6 acetylthiohexanoyl CoA ⇌ 6 acetylthiohex 2 enoyl CoA + H2O  (cytosol)
   Genes: WP_056850277.1

10. 3 hydroxyacyl Coa dehydratase   3R  3 hydroxyhexanoyl CoA
   (R)-Hydroxyhexanoyl-CoA ⇌ H2O + Trans-Hex-2-enoyl-CoA  (cytosol)
   Genes: WP_056850277.1

11. 3 hydroxyacyl Coa dehydratase   3R  3 hydroxy  7Z  tetradecenyl CoA
   (R)-3-hydroxy-cis-myristol-7-eoyl-CoA ⇌ H2O + Trans cis tetradeca 2 7 dienoyl CoA  (cytosol)
   Genes: WP_056850277.1

12. 3 hydroxyacyl Coa dehydratase   3R  3 hydroxy  5Z  dodedecenyl CoA
   (R)-Hydroxydodecanoyl-5-en-CoA ⇌ Trans cis dodedeca 2 5 dienoyl CoA + H2O  (cytosol)
   Genes: WP_056850277.1

13. 3 hydroxyacyl Coa dehydratase   3R  3 hydroxy  5Z  tetradecenyl CoA
   3 hydroxy 5Z tetradecenyl CoA ⇌ H2O + Trans cis tetradeca 2 5 dienoyl CoA  (cytosol)
   Genes: WP_056850277.1

14. 3 hydroxyacyl Coa dehydratase   3R  3 hydroxy 5Z 8Z  tetradecedienyl CoA
   3 hydroxy 5Z 8Z tetradecedienyl CoA ⇌ H2O + Trans cis cis tetradec 2 5 8 trienoyl CoA  (cytosol)
   Genes: WP_056850277.1

15. 3 hydroxyacyl Coa dehydratase   R  3 hydroxy  6Z  dodedecenyl CoA
   3 hydroxy 6Z dodedecenyl CoA ⇌ Trans cis dodedec 2 6 dienoyl CoA + H2O  (cytosol)
   Genes: WP_056850277.1

16. 3 hydroxyacyl Coa dehydratase   R  3 hydroxy  4Z  decenyl CoA
   3 Hydroxy 4Z decenoyl CoA ⇌ 2 trans 4 cis decadienoyl CoA + H2O  (cytosol)
   Genes: WP_056850277.1

17. 3 hydroxyacyl Coa dehydratase   3R  3 hydroxyoctanoyl CoA
   (R)-Hydroxyoctanoyl-CoA ⇌ H2O + Trans-Oct-2-enoyl-CoA  (cytosol)
   Genes: WP_056850277.1

18. 3 hydroxyacyl Coa dehydratase   3R  3 hydroxydecanoyl CoA
   (R)-Hydroxydecanoyl-CoA ⇌ Trans-Dec-2-enoyl-CoA + H2O  (cytosol)
   Genes: WP_056850277.1

19. 3 hydroxyacyl Coa dehydratase   3R  3 hydroxydodecanoyl CoA
   (R)-3-Hydroxydodecanoyl-CoA ⇌ Trans-Dodec-2-enoyl-CoA + H2O  (cytosol)
   Genes: WP_056850277.1

20. 3 hydroxyacyl Coa dehydratase   3R  3 hydroxytetradecanoyl CoA
   (R)-3-hydroxytetradecanoyl-coa ⇌ H2O + Trans-Tetradec-2-enoyl-CoA  (cytosol)
   Genes: WP_056850277.1

21. 3 hydroxyacyl Coa dehydratase   3R  3 hydroxyheptanoyl CoA
   3 Hydroxyheptanoyl CoA ⇌ H2O + Hep 2 enoyl CoA  (cytosol)
   Genes: WP_056850277.1